One subsystem of SRR9206127.asm1 (Gibbons-Lab/2021_microbiome_course_data), a genome-scale metabolic model of an organism or community that the file does not name: 6 reactions and 4 genes.
The model file names no subsystems; reactions are grouped by the subsystem or pathway that their identifiers have in BiGG, VMH, KEGG or MetaCyc, so a group may be only a fragment of its pathway.

1. Iron transport from ferric dicitrate via ABC system  periplasm
   ATP [cytosol] + Fe(III)dicitrate [periplasm] + H2O [cytosol] => ADP [cytosol] + Fe(III)dicitrate [cytosol] + H+ [cytosol] + Phosphate [cytosol]
   Genes: k141_64_298 or (k141_55_76 and k141_55_77)

2. Ferric dicitrate chelation
   2 Citrate + Iron (Fe3+) <=> Fe(III)dicitrate  (cytosol)
   Genes: none (spontaneous)

3. Ferrypioverdine  Pputida specific  Ton dependent transport
   Ferrypyoverdine P putida KT2440 specific [extracellular space] + H+ [periplasm] => Ferrypyoverdine P putida KT2440 specific [periplasm] + H+ [cytosol]

4. Ferrypyoverdine  dissociation reduction  Pputida specific
   2 Ferrypyoverdine P putida KT2440 specific + Reduced pyrroloquinoline-quinone <=> 2 Fe2+ + 2 H+ + Pyrroloquinoline-quinone + 2 Pyoverdine P putida specific  (periplasm)

5. Pyoverdine export system
   ATP [cytosol] + H2O [cytosol] + Pyoverdine P putida specific [periplasm] => ADP [cytosol] + H+ [cytosol] + Phosphate [cytosol] + Pyoverdine P putida specific [extracellular space]
   Genes: k141_42_8

6. Ferripyoverdine complex formation  P putida KT2440 specific
   Iron (Fe3+) + Pyoverdine P putida specific <=> Ferrypyoverdine P putida KT2440 specific  (extracellular space)
   Genes: none (spontaneous)

Genes: k141_64_298, k141_55_76, k141_55_77, k141_42_8

Subsystem: Iron uptake and metabolism